One subsystem of Generated by homology with MetaCyc database (JunGeng/Microbiota-D3), a genome-scale metabolic model of Odoribacter splanchnicus DSM 20712: 4 reactions and 4 genes.

- (S)-dihydroorotate + H2O <-> N-carbamoyl-L-aspartate + H+ in the system. dihydroorotase;dihydrooratase (EC 3.5.2.3), encoded by CKW01_RS11110. Rhea 24299; KEGG R01993.
- carbamoyl phosphate + L-aspartate <-> N-carbamoyl-L-aspartate + H+ + phosphate in the system. aspartate carbamoyltransferase;aspartate transcarbamylase (EC 2.1.3.2), encoded by carB or pyrI. Rhea 20016; KEGG R01397.
- 2 ATP + L-glutamine + hydrogencarbonate + H2O -> 2 ADP + carbamoyl phosphate + L-glutamate + 2 H+ + phosphate in the system. carbamoyl phosphate synthase;carbamoyl-phosphate synthetase;carbamoyl phosphate synthetase;glutamine-dependent carbamoyl-phosphate synthase;carbamoyl-phosphate synthase (glutamine-hydrolysing) (EC 6.3.5.5), encoded by carB. Rhea 18634; KEGG R00575.
- orotidine 5'-phosphate + diphosphate <-> orotate + 5-phospho-alpha-D-ribose 1-diphosphate in the system. orotate phosphoribosyltransferase (EC 2.4.2.10), encoded by pyrE. Rhea 10383; KEGG R01870.

Genes: CKW01_RS11110, carB, pyrI, pyrE

Subsystem: UMP biosynthesis II